Pathway: Metabolic pathways - Candidatus Desulfovibrio trichonymphae (part 1 of 4)
KEGG pathway dtr01100
Organism: Candidatus Desulfovibrio trichonymphae (Prokaryotes > Bacteria > Thermodesulfobacteriota > Desulfovibrio)
Projected from a reference pathway through KEGG orthologs, so not all of it need apply to this organism.
Class: Pathway map

Fatty acid biosynthesis, elongation (module M00083, complete in this genome)
1. Acetyl-[acyl-carrier protein] + Malonyl-[acyl-carrier protein] <=> Acetoacetyl-[acp]. Acetyl-[acyl-carrier protein] + Malonyl-[acyl-carrier protein] <=> Acetoacetyl-[acp] + CO2 + Acyl-carrier protein (R04355, EC 2.3.1.179). Catalysed by 3-oxoacyl-[acyl-carrier-protein] synthase II: fabF (RSDT_0842).
2. Acetoacetyl-[acp] <=> (3R)-3-Hydroxybutanoyl-[acyl-carrier protein]. (3R)-3-Hydroxybutanoyl-[acyl-carrier protein] + NADP+ <=> Acetoacetyl-[acp] + NADPH + H+ (R04533, EC 1.1.1.100). Catalysed by 3-oxoacyl-[acyl-carrier protein] reductase: fabG (RSDT_0844).
3. (3R)-3-Hydroxybutanoyl-[acyl-carrier protein] <=> But-2-enoyl-[acyl-carrier protein]. (3R)-3-Hydroxybutanoyl-[acyl-carrier protein] <=> But-2-enoyl-[acyl-carrier protein] + H2O (R04428, EC 4.2.1.59). Catalysed by 3-hydroxyacyl-[acyl-carrier-protein] dehydratase: fabZ (RSDT_1037).
4. But-2-enoyl-[acyl-carrier protein] <=> Butyryl-[acp]. Butyryl-[acp] + NAD+ <=> But-2-enoyl-[acyl-carrier protein] + NADH + H+ (R04429, EC 1.3.1.9). Catalysed by enoyl-[acyl-carrier protein] reductase I: fabI (RSDT_0586). Alternatively: Butyryl-[acp] + NADP+ <=> But-2-enoyl-[acyl-carrier protein] + NADPH + H+ (R04430, EC 1.3.1.10). Catalysed by enoyl-[acyl-carrier protein] reductase I: fabI.
5. Butyryl-[acp] + Malonyl-[acyl-carrier protein] <=> 3-Oxohexanoyl-[acp]. Butyryl-[acp] + Malonyl-[acyl-carrier protein] <=> 3-Oxohexanoyl-[acp] + CO2 + Acyl-carrier protein (R04952, EC 2.3.1.179). Catalysed by 3-oxoacyl-[acyl-carrier-protein] synthase II: fabF.
6. 3-Oxohexanoyl-[acp] <=> (3R)-3-Hydroxyhexanoyl-[acyl-carrier protein]. (3R)-3-Hydroxyhexanoyl-[acyl-carrier protein] + NADP+ <=> 3-Oxohexanoyl-[acp] + NADPH + H+ (R04953, EC 1.1.1.100). Catalysed by 3-oxoacyl-[acyl-carrier protein] reductase: fabG.
7. (3R)-3-Hydroxyhexanoyl-[acyl-carrier protein] <=> trans-Hex-2-enoyl-[acp]. (3R)-3-Hydroxyhexanoyl-[acyl-carrier protein] <=> trans-Hex-2-enoyl-[acp] + H2O (R04954, EC 4.2.1.59). Catalysed by 3-hydroxyacyl-[acyl-carrier-protein] dehydratase: fabZ.
8. trans-Hex-2-enoyl-[acp] <=> Hexanoyl-[acp]. Hexanoyl-[acp] + NAD+ <=> trans-Hex-2-enoyl-[acp] + NADH + H+ (R04955, EC 1.3.1.9). Catalysed by enoyl-[acyl-carrier protein] reductase I: fabI. Alternatively: Hexanoyl-[acp] + NADP+ <=> trans-Hex-2-enoyl-[acp] + NADPH + H+ (R04956, EC 1.3.1.10). Catalysed by enoyl-[acyl-carrier protein] reductase I: fabI.
9. Hexanoyl-[acp] + Malonyl-[acyl-carrier protein] <=> 3-Oxooctanoyl-[acp]. Hexanoyl-[acp] + Malonyl-[acyl-carrier protein] <=> 3-Oxooctanoyl-[acp] + CO2 + Acyl-carrier protein (R04957, EC 2.3.1.179). Catalysed by 3-oxoacyl-[acyl-carrier-protein] synthase II: fabF.
10. 3-Oxooctanoyl-[acp] <=> (3R)-3-Hydroxyoctanoyl-[acyl-carrier protein]. (3R)-3-Hydroxyoctanoyl-[acyl-carrier protein] + NADP+ <=> 3-Oxooctanoyl-[acp] + NADPH + H+ (R04536, EC 1.1.1.100). Catalysed by 3-oxoacyl-[acyl-carrier protein] reductase: fabG.
11. (3R)-3-Hydroxyoctanoyl-[acyl-carrier protein] <=> trans-Oct-2-enoyl-[acp]. (3R)-3-Hydroxyoctanoyl-[acyl-carrier protein] <=> trans-Oct-2-enoyl-[acp] + H2O (R04537, EC 4.2.1.59). Catalysed by 3-hydroxyacyl-[acyl-carrier-protein] dehydratase: fabZ.
12. trans-Oct-2-enoyl-[acp] <=> Octanoyl-[acp]. Octanoyl-[acp] + NAD+ <=> trans-Oct-2-enoyl-[acp] + NADH + H+ (R04958, EC 1.3.1.9). Catalysed by enoyl-[acyl-carrier protein] reductase I: fabI. Alternatively: Octanoyl-[acp] + NADP+ <=> trans-Oct-2-enoyl-[acp] + NADPH + H+ (R04959, EC 1.3.1.10). Catalysed by enoyl-[acyl-carrier protein] reductase I: fabI.
13. Octanoyl-[acp] + Malonyl-[acyl-carrier protein] <=> 3-Oxodecanoyl-[acp]. Octanoyl-[acp] + Malonyl-[acyl-carrier protein] <=> 3-Oxodecanoyl-[acp] + CO2 + Acyl-carrier protein (R04960, EC 2.3.1.179). Catalysed by 3-oxoacyl-[acyl-carrier-protein] synthase II: fabF.
14. 3-Oxodecanoyl-[acp] <=> (3R)-3-Hydroxydecanoyl-[acyl-carrier protein]. (3R)-3-Hydroxydecanoyl-[acyl-carrier protein] + NADP+ <=> 3-Oxodecanoyl-[acp] + NADPH (R04534, EC 1.1.1.100). Catalysed by 3-oxoacyl-[acyl-carrier protein] reductase: fabG.
15. (3R)-3-Hydroxydecanoyl-[acyl-carrier protein] <=> trans-Dec-2-enoyl-[acp]. (3R)-3-Hydroxydecanoyl-[acyl-carrier protein] <=> trans-Dec-2-enoyl-[acp] + H2O (R04535, EC 4.2.1.59). Catalysed by 3-hydroxyacyl-[acyl-carrier-protein] dehydratase: fabZ.
16. trans-Dec-2-enoyl-[acp] <=> Decanoyl-[acp]. Decanoyl-[acp] + NAD+ <=> trans-Dec-2-enoyl-[acp] + NADH + H+ (R04961, EC 1.3.1.9). Catalysed by enoyl-[acyl-carrier protein] reductase I: fabI. Alternatively: Decanoyl-[acp] + NADP+ <=> trans-Dec-2-enoyl-[acp] + NADPH + H+ (R04962, EC 1.3.1.10). Catalysed by enoyl-[acyl-carrier protein] reductase I: fabI.
17. Decanoyl-[acp] + Malonyl-[acyl-carrier protein] <=> 3-Oxododecanoyl-[acp]. Decanoyl-[acp] + Malonyl-[acyl-carrier protein] <=> 3-Oxododecanoyl-[acp] + CO2 + Acyl-carrier protein (R04963, EC 2.3.1.179). Catalysed by 3-oxoacyl-[acyl-carrier-protein] synthase II: fabF.
18. 3-Oxododecanoyl-[acp] <=> (3R)-3-Hydroxydodecanoyl-[acyl-carrier protein]. (3R)-3-Hydroxydodecanoyl-[acyl-carrier protein] + NADP+ <=> 3-Oxododecanoyl-[acp] + NADPH + H+ (R04964, EC 1.1.1.100). Catalysed by 3-oxoacyl-[acyl-carrier protein] reductase: fabG.
19. (3R)-3-Hydroxydodecanoyl-[acyl-carrier protein] <=> trans-Dodec-2-enoyl-[acp]. (3R)-3-Hydroxydodecanoyl-[acyl-carrier protein] <=> trans-Dodec-2-enoyl-[acp] + H2O (R04965, EC 4.2.1.59). Catalysed by 3-hydroxyacyl-[acyl-carrier-protein] dehydratase: fabZ.
20. trans-Dodec-2-enoyl-[acp] <=> Dodecanoyl-[acyl-carrier protein]. Dodecanoyl-[acyl-carrier protein] + NAD+ <=> trans-Dodec-2-enoyl-[acp] + NADH + H+ (R04724, EC 1.3.1.9). Catalysed by enoyl-[acyl-carrier protein] reductase I: fabI. Alternatively: Dodecanoyl-[acyl-carrier protein] + NADP+ <=> trans-Dodec-2-enoyl-[acp] + NADPH + H+ (R04725, EC 1.3.1.10). Catalysed by enoyl-[acyl-carrier protein] reductase I: fabI.
21. Dodecanoyl-[acyl-carrier protein] + Malonyl-[acyl-carrier protein] <=> 3-Oxotetradecanoyl-[acp]. Dodecanoyl-[acyl-carrier protein] + Malonyl-[acyl-carrier protein] <=> 3-Oxotetradecanoyl-[acp] + CO2 + Acyl-carrier protein (R04726, EC 2.3.1.179). Catalysed by 3-oxoacyl-[acyl-carrier-protein] synthase II: fabF.
22. 3-Oxotetradecanoyl-[acp] <=> (3R)-3-Hydroxytetradecanoyl-[acyl-carrier protein]. (3R)-3-Hydroxytetradecanoyl-[acyl-carrier protein] + NADP+ <=> 3-Oxotetradecanoyl-[acp] + NADPH + H+ (R04566, EC 1.1.1.100). Catalysed by 3-oxoacyl-[acyl-carrier protein] reductase: fabG.
23. (3R)-3-Hydroxytetradecanoyl-[acyl-carrier protein] <=> trans-Tetradec-2-enoyl-[acp]. (3R)-3-Hydroxytetradecanoyl-[acyl-carrier protein] <=> trans-Tetradec-2-enoyl-[acp] + H2O (R04568, EC 4.2.1.59). Catalysed by 3-hydroxyacyl-[acyl-carrier-protein] dehydratase: fabZ.
24. trans-Tetradec-2-enoyl-[acp] <=> Tetradecanoyl-[acp]. Tetradecanoyl-[acp] + NAD+ <=> trans-Tetradec-2-enoyl-[acp] + NADH + H+ (R04966, EC 1.3.1.9). Catalysed by enoyl-[acyl-carrier protein] reductase I: fabI. Alternatively: Tetradecanoyl-[acp] + NADP+ <=> trans-Tetradec-2-enoyl-[acp] + NADPH + H+ (R04967, EC 1.3.1.10). Catalysed by enoyl-[acyl-carrier protein] reductase I: fabI.
25. Tetradecanoyl-[acp] + Malonyl-[acyl-carrier protein] <=> 3-Oxohexadecanoyl-[acp]. Tetradecanoyl-[acp] + Malonyl-[acyl-carrier protein] <=> 3-Oxohexadecanoyl-[acp] + CO2 + Acyl-carrier protein (R04968, EC 2.3.1.179). Catalysed by 3-oxoacyl-[acyl-carrier-protein] synthase II: fabF.
26. 3-Oxohexadecanoyl-[acp] <=> (3R)-3-Hydroxypalmitoyl-[acyl-carrier protein]. (3R)-3-Hydroxypalmitoyl-[acyl-carrier protein] + NADP+ <=> 3-Oxohexadecanoyl-[acp] + NADPH + H+ (R04543, EC 1.1.1.100). Catalysed by 3-oxoacyl-[acyl-carrier protein] reductase: fabG.
27. (3R)-3-Hydroxypalmitoyl-[acyl-carrier protein] <=> trans-Hexadec-2-enoyl-[acp]. (3R)-3-Hydroxypalmitoyl-[acyl-carrier protein] <=> trans-Hexadec-2-enoyl-[acp] + H2O (R04544, EC 4.2.1.59). Catalysed by 3-hydroxyacyl-[acyl-carrier-protein] dehydratase: fabZ.
28. trans-Hexadec-2-enoyl-[acp] <=> Hexadecanoyl-[acp]. Hexadecanoyl-[acp] + NAD+ <=> trans-Hexadec-2-enoyl-[acp] + NADH + H+ (R04969, EC 1.3.1.9). Catalysed by enoyl-[acyl-carrier protein] reductase I: fabI. Alternatively: Hexadecanoyl-[acp] + NADP+ <=> trans-Hexadec-2-enoyl-[acp] + NADPH + H+ (R04970, EC 1.3.1.10). Catalysed by enoyl-[acyl-carrier protein] reductase I: fabI.

Valine/isoleucine biosynthesis, pyruvate => valine / 2-oxobutanoate => isoleucine (module M00019, complete in this genome)
1. Pyruvate <=> (S)-2-Acetolactate. (S)-2-Acetolactate + CO2 <=> 2 Pyruvate (R00226, EC 2.2.1.6). Catalysed by acetolactate synthase I/II/III large subunit: ilvI (RSDT_0189); acetolactate synthase I/III small subunit: ilvH (RSDT_0190).
2. (S)-2-Acetolactate <=> 3-Hydroxy-3-methyl-2-oxobutanoic acid (R05071, EC 1.1.1.86). Catalysed by ketol-acid reductoisomerase: ilvC (RSDT_0191).
3. 3-Hydroxy-3-methyl-2-oxobutanoic acid => (R)-2,3-Dihydroxy-3-methylbutanoate. (R)-2,3-Dihydroxy-3-methylbutanoate + NADP+ <=> 3-Hydroxy-3-methyl-2-oxobutanoic acid + NADPH + H+ (R04440, EC 1.1.1.86). Catalysed by ketol-acid reductoisomerase: ilvC.
Alternative to steps 2-3: (S)-2-Acetolactate => (R)-2,3-Dihydroxy-3-methylbutanoate. (R)-2,3-Dihydroxy-3-methylbutanoate + NADP+ <=> (S)-2-Acetolactate + NADPH + H+ (R04439, EC 1.1.1.86). Catalysed by ketol-acid reductoisomerase: ilvC.
4. (R)-2,3-Dihydroxy-3-methylbutanoate <=> 3-Methyl-2-oxobutanoic acid. (R)-2,3-Dihydroxy-3-methylbutanoate <=> 3-Methyl-2-oxobutanoic acid + H2O (R04441, EC 4.2.1.9). Catalysed by dihydroxy-acid dehydratase: ilvD (RSDT_0102).
5. 3-Methyl-2-oxobutanoic acid <=> L-Valine. L-Valine + 2-Oxoglutarate <=> 3-Methyl-2-oxobutanoic acid + L-Glutamate (R01214, EC 2.6.1.42). Catalysed by branched-chain amino acid aminotransferase: ilvE (RSDT_0122).
6. New starting compound: 2-Oxobutanoate <=> (S)-2-Aceto-2-hydroxybutanoate. Pyruvate + 2-Oxobutanoate <=> (S)-2-Aceto-2-hydroxybutanoate + CO2 (R08648, EC 2.2.1.6). Catalysed by acetolactate synthase I/II/III large subunit: ilvI; acetolactate synthase I/III small subunit: ilvH.
7. (S)-2-Aceto-2-hydroxybutanoate <=> (R)-3-Hydroxy-3-methyl-2-oxopentanoate (R05069, EC 1.1.1.86). Catalysed by ketol-acid reductoisomerase: ilvC.
8. (R)-3-Hydroxy-3-methyl-2-oxopentanoate => (R)-2,3-Dihydroxy-3-methylpentanoate. (R)-2,3-Dihydroxy-3-methylpentanoate + NADP+ <=> (R)-3-Hydroxy-3-methyl-2-oxopentanoate + NADPH + H+ (R05068, EC 1.1.1.86). Catalysed by ketol-acid reductoisomerase: ilvC.
9. (R)-2,3-Dihydroxy-3-methylpentanoate <=> (S)-3-Methyl-2-oxopentanoic acid. (R)-2,3-Dihydroxy-3-methylpentanoate <=> (S)-3-Methyl-2-oxopentanoic acid + H2O (R05070, EC 4.2.1.9). Catalysed by dihydroxy-acid dehydratase: ilvD.
10. (S)-3-Methyl-2-oxopentanoic acid <=> L-Isoleucine. L-Isoleucine + 2-Oxoglutarate <=> (S)-3-Methyl-2-oxopentanoic acid + L-Glutamate (R02199, EC 2.6.1.42). Catalysed by branched-chain amino acid aminotransferase: ilvE.

C5 isoprenoid biosynthesis, non-mevalonate pathway (module M00096, complete in this genome)
1. D-Glyceraldehyde 3-phosphate + Pyruvate <=> 1-Deoxy-D-xylulose 5-phosphate. Pyruvate + D-Glyceraldehyde 3-phosphate <=> 1-Deoxy-D-xylulose 5-phosphate + CO2 (R05636, EC 2.2.1.7). Catalysed by 1-deoxy-D-xylulose-5-phosphate synthase: dxs (RSDT_0512).
2. 1-Deoxy-D-xylulose 5-phosphate <=> 2-C-Methyl-D-erythritol 4-phosphate. 2-C-Methyl-D-erythritol 4-phosphate + NADP+ <=> 1-Deoxy-D-xylulose 5-phosphate + NADPH + H+ (R05688, EC 1.1.1.267). Catalysed by 1-deoxy-D-xylulose-5-phosphate reductoisomerase: dxr (RSDT_1076).
3. 2-C-Methyl-D-erythritol 4-phosphate <=> 4-(Cytidine 5'-diphospho)-2-C-methyl-D-erythritol. 2-C-Methyl-D-erythritol 4-phosphate + CTP <=> 4-(Cytidine 5'-diphospho)-2-C-methyl-D-erythritol + Diphosphate (R05633, EC 2.7.7.60). Catalysed by 2-C-methyl-D-erythritol 4-phosphate cytidylyltransferase / 2-C-methyl-D-erythritol 2,4-cyclodiphosphate synthase: ispDF (RSDT_0993).
4. 4-(Cytidine 5'-diphospho)-2-C-methyl-D-erythritol <=> 2-Phospho-4-(cytidine 5'-diphospho)-2-C-methyl-D-erythritol. 4-(Cytidine 5'-diphospho)-2-C-methyl-D-erythritol + ATP <=> 2-Phospho-4-(cytidine 5'-diphospho)-2-C-methyl-D-erythritol + ADP (R05634, EC 2.7.1.148). Catalysed by 4-diphosphocytidyl-2-C-methyl-D-erythritol kinase: ispE (RSDT_0308).
5. 2-Phospho-4-(cytidine 5'-diphospho)-2-C-methyl-D-erythritol <=> 2-C-Methyl-D-erythritol 2,4-cyclodiphosphate. 2-Phospho-4-(cytidine 5'-diphospho)-2-C-methyl-D-erythritol <=> 2-C-Methyl-D-erythritol 2,4-cyclodiphosphate + CMP (R05637, EC 4.6.1.12). Catalysed by 2-C-methyl-D-erythritol 4-phosphate cytidylyltransferase / 2-C-methyl-D-erythritol 2,4-cyclodiphosphate synthase: ispDF.
6. 2-C-Methyl-D-erythritol 2,4-cyclodiphosphate <=> 1-Hydroxy-2-methyl-2-butenyl 4-diphosphate. 2-C-Methyl-D-erythritol 2,4-cyclodiphosphate + 2 Reduced ferredoxin <=> 1-Hydroxy-2-methyl-2-butenyl 4-diphosphate + H2O + 2 Oxidized ferredoxin (R08689, EC 1.17.7.1). Catalysed by (E)-4-hydroxy-3-methylbut-2-enyl-diphosphate synthase: ispG (RSDT_0517). Alternatively: 1-Hydroxy-2-methyl-2-butenyl 4-diphosphate + H2O + Oxidized flavodoxin <=> 2-C-Methyl-D-erythritol 2,4-cyclodiphosphate + Reduced flavodoxin (R10859, EC 1.17.7.3). Catalysed by (E)-4-hydroxy-3-methylbut-2-enyl-diphosphate synthase: ispG.
7. 1-Hydroxy-2-methyl-2-butenyl 4-diphosphate <=> Isopentenyl diphosphate. 1-Hydroxy-2-methyl-2-butenyl 4-diphosphate + 2 Reduced ferredoxin + 2 H+ <=> Isopentenyl diphosphate + 2 Oxidized ferredoxin + H2O (R05884, EC 1.17.7.4). Catalysed by 4-hydroxy-3-methylbut-2-en-1-yl diphosphate reductase: ispH (RSDT_0604).
8. Isopentenyl diphosphate <=> Dimethylallyl diphosphate (R01123, EC 5.3.3.2). Catalysed by isopentenyl-diphosphate Delta-isomerase: RSDT_0268.

Lysine biosynthesis, DAP aminotransferase pathway, aspartate => lysine (module M00527, complete in this genome)
1. L-Aspartate <=> 4-Phospho-L-aspartate. ATP + L-Aspartate <=> ADP + 4-Phospho-L-aspartate (R00480, EC 2.7.2.4). Catalysed by aspartate kinase: lysC (RSDT_0709).
2. 4-Phospho-L-aspartate <=> L-Aspartate 4-semialdehyde. L-Aspartate 4-semialdehyde + Orthophosphate + NADP+ <=> 4-Phospho-L-aspartate + NADPH + H+ (R02291, EC 1.2.1.11). Catalysed by aspartate-semialdehyde dehydrogenase: asd (RSDT_1035).
3. L-Aspartate 4-semialdehyde <=> (2S,4S)-4-Hydroxy-2,3,4,5-tetrahydrodipicolinate. L-Aspartate 4-semialdehyde + Pyruvate <=> (2S,4S)-4-Hydroxy-2,3,4,5-tetrahydrodipicolinate + H2O (R10147, EC 4.3.3.7). Catalysed by 4-hydroxy-tetrahydrodipicolinate synthase: dapA (RSDT_0414).
4. (2S,4S)-4-Hydroxy-2,3,4,5-tetrahydrodipicolinate <=> 2,3,4,5-Tetrahydrodipicolinate. 2,3,4,5-Tetrahydrodipicolinate + NAD+ + H2O <=> (2S,4S)-4-Hydroxy-2,3,4,5-tetrahydrodipicolinate + NADH + H+ (R04198, EC 1.17.1.8). Catalysed by 4-hydroxy-tetrahydrodipicolinate reductase: dapB (RSDT_0213). Alternatively: 2,3,4,5-Tetrahydrodipicolinate + NADP+ + H2O <=> (2S,4S)-4-Hydroxy-2,3,4,5-tetrahydrodipicolinate + NADPH + H+ (R04199, EC 1.17.1.8). Catalysed by 4-hydroxy-tetrahydrodipicolinate reductase: dapB.
5. 2,3,4,5-Tetrahydrodipicolinate <=> LL-2,6-Diaminoheptanedioate. LL-2,6-Diaminoheptanedioate + 2-Oxoglutarate <=> 2,3,4,5-Tetrahydrodipicolinate + L-Glutamate + H2O (R07613, EC 2.6.1.83). Catalysed by LL-diaminopimelate aminotransferase: dapL (RSDT_0400).
6. LL-2,6-Diaminoheptanedioate <=> meso-2,6-Diaminoheptanedioate (R02735, EC 5.1.1.7). Catalysed by diaminopimelate epimerase: dapF (RSDT_0401).
7. meso-2,6-Diaminoheptanedioate <=> L-Lysine. meso-2,6-Diaminoheptanedioate <=> L-Lysine + CO2 (R00451, EC 4.1.1.20). Catalysed by diaminopimelate decarboxylase: lysA (RSDT_0536).

Citrate cycle, first carbon oxidation, oxaloacetate => 2-oxoglutarate (module M00010, complete in this genome)
1. Oxaloacetate + Acetyl-CoA <=> Citrate. Citrate + CoA <=> Acetyl-CoA + H2O + Oxaloacetate (R00351, EC 2.3.3.3). Catalysed by citrate (Re)-synthase: RSDT_0090.
2. Citrate <=> Isocitrate. Citrate <=> cis-Aconitate + H2O (R01325, EC 4.2.1.3). Catalysed by aconitate hydratase: acnA (RSDT_0092). Then: Isocitrate <=> cis-Aconitate + H2O (R01900, EC 4.2.1.3). Catalysed by aconitate hydratase: acnA. Alternatively: Citrate <=> Isocitrate (R01324, EC 4.2.1.3). Catalysed by aconitate hydratase: acnA.
3. Isocitrate <=> 2-Oxoglutarate. Isocitrate + NADP+ <=> Oxalosuccinate + NADPH + H+ (R01899, EC 1.1.1.42). Catalysed by isocitrate dehydrogenase: icd (RSDT_0091). Then: Oxalosuccinate <=> 2-Oxoglutarate + CO2 (R00268, EC 1.1.1.42). Catalysed by isocitrate dehydrogenase: icd. Alternatively: Isocitrate + NADP+ <=> 2-Oxoglutarate + CO2 + NADPH + H+ (R00267, EC 1.1.1.42). Catalysed by isocitrate dehydrogenase: icd.

UDP-MurNAc biosynthesis, Fru-6P => UDP-MurNAc (module M00995, complete in this genome)
1. D-Fructose 6-phosphate <=> D-Glucosamine 6-phosphate. L-Glutamine + D-Fructose 6-phosphate <=> L-Glutamate + D-Glucosamine 6-phosphate (R00768, EC 2.6.1.16). Catalysed by glutamine---fructose-6-phosphate transaminase (isomerizing): glmS (RSDT_0300).
2. D-Glucosamine 6-phosphate <=> alpha-D-Glucosamine 1-phosphate. alpha-D-Glucosamine 1-phosphate <=> D-Glucosamine 6-phosphate (R02060, EC 5.4.2.10). Catalysed by phosphoglucosamine mutase: glmM (RSDT_0725).
3. alpha-D-Glucosamine 1-phosphate <=> N-Acetyl-alpha-D-glucosamine 1-phosphate. Acetyl-CoA + alpha-D-Glucosamine 1-phosphate <=> CoA + N-Acetyl-alpha-D-glucosamine 1-phosphate (R05332, EC 2.3.1.157). Catalysed by bifunctional UDP-N-acetylglucosamine pyrophosphorylase / glucosamine-1-phosphate N-acetyltransferase: glmU (RSDT_0676).
4. N-Acetyl-alpha-D-glucosamine 1-phosphate <=> UDP-N-acetyl-alpha-D-glucosamine. UTP + N-Acetyl-alpha-D-glucosamine 1-phosphate <=> Diphosphate + UDP-N-acetyl-alpha-D-glucosamine (R00416, EC 2.7.7.23). Catalysed by bifunctional UDP-N-acetylglucosamine pyrophosphorylase / glucosamine-1-phosphate N-acetyltransferase: glmU.
5. UDP-N-acetyl-alpha-D-glucosamine <=> UDP-N-acetyl-3-(1-carboxyvinyl)-D-glucosamine. Phosphoenolpyruvate + UDP-N-acetyl-alpha-D-glucosamine <=> UDP-N-acetyl-3-(1-carboxyvinyl)-D-glucosamine + Orthophosphate (R00660, EC 2.5.1.7). Catalysed by UDP-N-acetylglucosamine 1-carboxyvinyltransferase: murA (RSDT_1022).
6. UDP-N-acetyl-3-(1-carboxyvinyl)-D-glucosamine <=> UDP-N-acetylmuramate. UDP-N-acetylmuramate + NAD+ <=> UDP-N-acetyl-3-(1-carboxyvinyl)-D-glucosamine + NADH + H+ (R03191, EC 1.3.1.98). Catalysed by UDP-N-acetylmuramate dehydrogenase: murB (RSDT_0348). Alternatively: UDP-N-acetylmuramate + NADP+ <=> UDP-N-acetyl-3-(1-carboxyvinyl)-D-glucosamine + NADPH + H+ (R03192, EC 1.3.1.98). Catalysed by UDP-N-acetylmuramate dehydrogenase: murB.

Tryptophan biosynthesis, chorismate => tryptophan (module M00023, complete in this genome)
1. Chorismate <=> Anthranilate. Chorismate + Ammonia <=> Anthranilate + Pyruvate + H2O (R00985, EC 4.1.3.27). Catalysed by anthranilate synthase component I: trpE (RSDT_0524); anthranilate synthase/phosphoribosyltransferase: trpGD (RSDT_0523). Alternatively: Chorismate + L-Glutamine <=> Anthranilate + Pyruvate + L-Glutamate (R00986, EC 4.1.3.27). Catalysed by anthranilate synthase component I: trpE; anthranilate synthase/phosphoribosyltransferase: trpGD.
2. Anthranilate <=> N-(5-Phospho-D-ribosyl)anthranilate. N-(5-Phospho-D-ribosyl)anthranilate + Diphosphate <=> Anthranilate + 5-Phospho-alpha-D-ribose 1-diphosphate (R01073, EC 2.4.2.18). Catalysed by anthranilate synthase/phosphoribosyltransferase: trpGD.
3. N-(5-Phospho-D-ribosyl)anthranilate <=> 1-(2-Carboxyphenylamino)-1-deoxy-D-ribulose 5-phosphate (R03509, EC 5.3.1.24). Catalysed by phosphoribosylanthranilate isomerase: trpF (RSDT_0521).
4. 1-(2-Carboxyphenylamino)-1-deoxy-D-ribulose 5-phosphate <=> Indoleglycerol phosphate. 1-(2-Carboxyphenylamino)-1-deoxy-D-ribulose 5-phosphate <=> Indoleglycerol phosphate + CO2 + H2O (R03508, EC 4.1.1.48). Catalysed by indole-3-glycerol phosphate synthase: trpC (RSDT_0522).
5. Indoleglycerol phosphate <=> L-Tryptophan. L-Serine + Indoleglycerol phosphate <=> L-Tryptophan + D-Glyceraldehyde 3-phosphate + H2O (R02722, EC 4.2.1.20). Catalysed by tryptophan synthase alpha chain: trpA (RSDT_0519); tryptophan synthase beta chain: trpB (RSDT_0520).

Menaquinone biosynthesis, futalosine pathway (module M00930, complete in this genome)
1. Chorismate <=> 3-[(1-Carboxyvinyl)oxy]benzoate. Chorismate <=> 3-[(1-Carboxyvinyl)oxy]benzoate + H2O (R10666, EC 4.2.1.151). Catalysed by chorismate dehydratase: mqnA (RSDT_0933).
2. 3-[(1-Carboxyvinyl)oxy]benzoate <=> 6-Amino-6-deoxyfutalosine. S-Adenosyl-L-methionine + 3-[(1-Carboxyvinyl)oxy]benzoate + H2O <=> 6-Amino-6-deoxyfutalosine + L-Methionine + HCO3- (R10667, EC 2.5.1.120). Catalysed by aminodeoxyfutalosine synthase: mqnE (RSDT_0540).
3. 6-Amino-6-deoxyfutalosine <=> Futalosine. 6-Amino-6-deoxyfutalosine + H2O <=> Futalosine + Ammonia (R10695, EC 3.5.4.40). Catalysed by aminodeoxyfutalosine deaminase: RSDT_0849.
4. Futalosine <=> Dehypoxanthine futalosine. Futalosine + H2O <=> Dehypoxanthine futalosine + Hypoxanthine (R08587, EC 3.2.2.26). Catalysed by futalosine hydrolase: mqnB (RSDT_0457).
5. Dehypoxanthine futalosine <=> Cyclic dehypoxanthine futalosine. Dehypoxanthine futalosine + S-Adenosyl-L-methionine <=> Cyclic dehypoxanthine futalosine + 5'-Deoxyadenosine + L-Methionine (R08588, EC 1.21.98.1). Catalysed by cyclic dehypoxanthinyl futalosine synthase: mqnC (RSDT_0539).
6. Cyclic dehypoxanthine futalosine <=> 1,4-Dihydroxy-6-naphthoate. Cyclic dehypoxanthine futalosine <=> 1,4-Dihydroxy-6-naphthoate + Glycerone (R08589, EC 4.1.99.29). Catalysed by 5,8-dihydroxy-2-naphthoate synthase: mqnD (RSDT_0541).

Ornithine biosynthesis, glutamate => ornithine (module M00028, complete in this genome)
1. L-Glutamate <=> N-Acetyl-L-glutamate. Acetyl-CoA + L-Glutamate <=> CoA + N-Acetyl-L-glutamate (R00259, EC 2.3.1.1). Catalysed by amino-acid N-acetyltransferase: argA (RSDT_0317); glutamate N-acetyltransferase / amino-acid N-acetyltransferase: argJ (RSDT_0658).
2. N-Acetyl-L-glutamate <=> N-Acetyl-L-glutamate 5-phosphate. ATP + N-Acetyl-L-glutamate <=> ADP + N-Acetyl-L-glutamate 5-phosphate (R02649, EC 2.7.2.8). Catalysed by acetylglutamate kinase: argB (RSDT_1032).
3. N-Acetyl-L-glutamate 5-phosphate <=> N-Acetyl-L-glutamate 5-semialdehyde. N-Acetyl-L-glutamate 5-semialdehyde + Orthophosphate + NADP+ <=> N-Acetyl-L-glutamate 5-phosphate + NADPH + H+ (R03443, EC 1.2.1.38). Catalysed by N-acetyl-gamma-glutamyl-phosphate reductase: argC (RSDT_0240).
4. N-Acetyl-L-glutamate 5-semialdehyde <=> N-Acetylornithine. N-Acetylornithine + 2-Oxoglutarate <=> N-Acetyl-L-glutamate 5-semialdehyde + L-Glutamate (R02283, EC 2.6.1.11). Catalysed by acetylornithine/N-succinyldiaminopimelate aminotransferase: argD (RSDT_0407).
5. N-Acetylornithine <=> L-Ornithine. N-Acetylornithine + L-Glutamate <=> L-Ornithine + N-Acetyl-L-glutamate (R02282, EC 2.3.1.35). Catalysed by glutamate N-acetyltransferase / amino-acid N-acetyltransferase: argJ.

NAD biosynthesis, aspartate => quinolinate => NAD (module M00115, complete in this genome)
1. L-Aspartate <=> Iminoaspartate. L-Aspartate + Oxygen <=> Iminoaspartate + Hydrogen peroxide (R00481, EC 1.4.3.16). Catalysed by L-aspartate oxidase: nadB (RSDT_0243).
2. Iminoaspartate <=> Quinolinate. Quinolinate + 2 H2O + Orthophosphate <=> Iminoaspartate + Glycerone phosphate (R04292, EC 2.5.1.72). Catalysed by quinolinate synthase: nadA (RSDT_0155).
3. Quinolinate <=> Nicotinate D-ribonucleotide. Nicotinate D-ribonucleotide + Diphosphate + CO2 <=> Quinolinate + 5-Phospho-alpha-D-ribose 1-diphosphate (R03348, EC 2.4.2.19). Catalysed by nicotinate-nucleotide pyrophosphorylase (carboxylating): nadC (RSDT_0244).
4. Nicotinate D-ribonucleotide <=> Deamino-NAD+. ATP + Nicotinate D-ribonucleotide <=> Diphosphate + Deamino-NAD+ (R03005, EC 2.7.7.18). Catalysed by nicotinate-nucleotide adenylyltransferase: nadD (RSDT_0880).
5. Deamino-NAD+ <=> NAD+. ATP + Deamino-NAD+ + L-Glutamine + H2O <=> AMP + Diphosphate + NAD+ + L-Glutamate (R00257, EC 6.3.5.1). Catalysed by NAD+ synthase (glutamine-hydrolysing): nadE (RSDT_0671).

Glycine cleavage system (module M00621, complete in this genome)
1. Glycine + Lipoylprotein <=> [Protein]-S8-aminomethyldihydrolipoyllysine + CO2 (R03425, EC 1.4.4.2). Catalysed by glycine cleavage system P protein (glycine dehydrogenase) subunit 1: gcvPA (RSDT_0096); glycine cleavage system P protein (glycine dehydrogenase) subunit 2: gcvPB (RSDT_0095).
2. [Protein]-S8-aminomethyldihydrolipoyllysine + Tetrahydrofolate <=> Dihydrolipoylprotein + 5,10-Methylenetetrahydrofolate + Ammonia (R04125, EC 2.1.2.10). Catalysed by glycine cleavage system T protein (aminomethyltransferase): gcvT (RSDT_0098).
3. Dihydrolipoylprotein <=> Lipoylprotein. Dihydrolipoylprotein + NAD+ <=> Lipoylprotein + NADH + H+ (R03815, EC 1.8.1.4). Catalysed by dihydrolipoyl dehydrogenase: gcvL (RSDT_0445).
4. From the substrate of step 2: Glycine + Tetrahydrofolate <=> Ammonia + 5,10-Methylenetetrahydrofolate. Glycine + Tetrahydrofolate + NAD+ <=> 5,10-Methylenetetrahydrofolate + Ammonia + CO2 + NADH + H+ (R01221, EC 1.4.1.27). Catalysed by glycine cleavage system P protein (glycine dehydrogenase) subunit 1: gcvPA; glycine cleavage system P protein (glycine dehydrogenase) subunit 2: gcvPB; dihydrolipoyl dehydrogenase: gcvL; glycine cleavage system T protein (aminomethyltransferase): gcvT; glycine cleavage system H protein: gcvH (RSDT_0097).

Leucine biosynthesis, 2-oxoisovalerate => 2-oxoisocaproate (module M00432, complete in this genome)
1. 3-Methyl-2-oxobutanoic acid + Acetyl-CoA <=> alpha-Isopropylmalate. alpha-Isopropylmalate + CoA <=> Acetyl-CoA + 3-Methyl-2-oxobutanoic acid + H2O (R01213, EC 2.3.3.13). Catalysed by 2-isopropylmalate synthase: RSDT_0069, leuA (RSDT_0760).
2. alpha-Isopropylmalate => (2R,3S)-3-Isopropylmalate. alpha-Isopropylmalate <=> 2-Isopropylmaleate + H2O (R03968, EC 4.2.1.33). Catalysed by 3-isopropylmalate/(R)-2-methylmalate dehydratase large subunit: leuC (RSDT_0761); 3-isopropylmalate/(R)-2-methylmalate dehydratase small subunit: leuD (RSDT_0762). Then: (2R,3S)-3-Isopropylmalate <=> 2-Isopropylmaleate + H2O (R04001, EC 4.2.1.33). Catalysed by 3-isopropylmalate/(R)-2-methylmalate dehydratase large subunit: leuC; 3-isopropylmalate/(R)-2-methylmalate dehydratase small subunit: leuD.
3. (2R,3S)-3-Isopropylmalate <=> 4-Methyl-2-oxopentanoate. (2R,3S)-3-Isopropylmalate + NAD+ <=> (2S)-2-Isopropyl-3-oxosuccinate + NADH + H+ (R04426, EC 1.1.1.85). Catalysed by 3-isopropylmalate dehydrogenase: leuB (RSDT_0763). Then: 4-Methyl-2-oxopentanoate + CO2 <=> (2S)-2-Isopropyl-3-oxosuccinate (R01652). Non-enzymatic.

Dissimilatory sulfate reduction, sulfate => H2S (module M00596, complete in this genome)
1. Sulfate <=> Adenylyl sulfate. ATP + Sulfate <=> Diphosphate + Adenylyl sulfate (R00529, EC 2.7.7.4). Catalysed by sulfate adenylyltransferase: sat (RSDT_0697).
2. Adenylyl sulfate <=> Sulfite. AMP + Sulfite + FAD <=> Adenylyl sulfate + FADH2 (R08553, EC 1.8.99.2). Catalysed by adenylylsulfate reductase, subunit A: aprA (RSDT_0365); adenylylsulfate reductase, subunit B: aprB (RSDT_0366).
3. Sulfite <=> Protein-trisulfide. Protein-trisulfide + NAD+ + 3 H2O <=> Protein dithiol + Sulfite + NADH + H+ (R00861, EC 1.8.1.22). Catalysed by dissimilatory sulfite reductase alpha subunit: dsrA (RSDT_0580); dissimilatory sulfite reductase beta subunit: dsrB (RSDT_0579).
4. Protein-trisulfide <=> Hydrogen sulfide. Hydrogen sulfide + Protein dithiol + 2 p-Benzoquinone <=> Protein-trisulfide + 2 Hydroquinone (R13227, EC 1.8.5.10). Catalysed by [DsrC]-trisulfide reductase subunit M: dsrM (RSDT_0779); [DsrC]-trisulfide reductase subunit K: dsrK (RSDT_0780); [DsrC]-trisulfide reductase subunit J: dsrJ (RSDT_0781); [DsrC]-trisulfide reductase subunit O: dsrO (RSDT_0782); [DsrC]-trisulfide reductase subunit P: dsrP (RSDT_0783).

Pyruvate oxidation, pyruvate => acetyl-CoA (module M00307, complete in this genome)
1. Pyruvate + Thiamin diphosphate => 2-(alpha-Hydroxyethyl)thiamine diphosphate. Pyruvate + Thiamin diphosphate <=> 2-(alpha-Hydroxyethyl)thiamine diphosphate + CO2 (R00014, EC 2.2.1.6). Catalysed by acetolactate synthase I/II/III large subunit: ilvI; acetolactate synthase I/III small subunit: ilvH.
2. 2-(alpha-Hydroxyethyl)thiamine diphosphate + Enzyme N6-(lipoyl)lysine => [Dihydrolipoyllysine-residue acetyltransferase] S-acetyldihydrolipoyllysine + Thiamin diphosphate. Reaction R03270. No gene is listed for this step.
3. [Dihydrolipoyllysine-residue acetyltransferase] S-acetyldihydrolipoyllysine => Acetyl-CoA + Enzyme N6-(dihydrolipoyl)lysine. Reaction R02569. No gene is listed for this step.
Alternative to steps 1-3: Pyruvate <=> Acetyl-CoA. Pyruvate + CoA + NAD+ <=> Acetyl-CoA + CO2 + NADH + H+ (R00209, EC 1.2.1.104). Catalysed by dihydrolipoyl dehydrogenase: gcvL. Alternatively: 2 Reduced ferredoxin + Acetyl-CoA + CO2 + 2 H+ <=> 2 Oxidized ferredoxin + Pyruvate + CoA (R01196, EC 1.2.7.1, 1.2.7.11). Catalysed by 2-oxoglutarate/2-oxoacid ferredoxin oxidoreductase subunit alpha: korA (RSDT_0857); 2-oxoglutarate/2-oxoacid ferredoxin oxidoreductase subunit beta: korB (RSDT_0856); pyruvate-ferredoxin/flavodoxin oxidoreductase: nifJ (RSDT_1013). Alternatively: Pyruvate + CoA + Oxidized flavodoxin <=> Acetyl-CoA + CO2 + Reduced flavodoxin (R10866, EC 1.2.8.1). Catalysed by pyruvate-ferredoxin/flavodoxin oxidoreductase: nifJ.
4. Enzyme N6-(dihydrolipoyl)lysine <=> Enzyme N6-(lipoyl)lysine. Enzyme N6-(dihydrolipoyl)lysine + NAD+ <=> Enzyme N6-(lipoyl)lysine + NADH + H+ (R07618, EC 1.8.1.4). Catalysed by dihydrolipoyl dehydrogenase: gcvL.

UDP-GalNAcA biosynthesis, UDP-GlcNAc => UDP-GalNAcA (module M01036, complete in this genome)
1. UDP-N-acetyl-alpha-D-glucosamine <=> UDP-N-acetyl-2-amino-2-deoxy-D-glucuronate. UDP-N-acetyl-alpha-D-glucosamine + 2 NAD+ + H2O <=> UDP-N-acetyl-2-amino-2-deoxy-D-glucuronate + 2 NADH + 2 H+ (R00421, EC 1.1.1.136). Catalysed by UDP-N-acetyl-D-glucosamine/UDP-N-acetyl-D-galactosamine dehydrogenase: wbpO (RSDT_0456).
2. UDP-N-acetyl-2-amino-2-deoxy-D-glucuronate <=> UDP-N-acetyl-D-galactosaminuronic acid (R08706, EC 5.1.3.45). Catalysed by UDP-N-acetylglucosamine/UDP-N-acetyl-alpha-D-glucosaminouronate 4-epimerase: wbpP (RSDT_1073).
3. From the substrate of step 1: UDP-N-acetyl-alpha-D-glucosamine <=> UDP-N-acetyl-D-galactosamine (R00418, EC 5.1.3.7). Catalysed by UDP-N-acetylglucosamine/UDP-N-acetyl-alpha-D-glucosaminouronate 4-epimerase: wbpP.
4. UDP-N-acetyl-D-galactosamine <=> UDP-N-acetyl-D-galactosaminuronic acid. UDP-N-acetyl-D-galactosamine + 2 NAD+ + H2O <=> UDP-N-acetyl-D-galactosaminuronic acid + 2 NADH + 2 H+ (R06894, EC 1.1.1.-). Catalysed by UDP-N-acetyl-D-glucosamine/UDP-N-acetyl-D-galactosamine dehydrogenase: wbpO.

C10-C20 isoprenoid biosynthesis, bacteria (module M00364, complete in this genome)
1. Dimethylallyl diphosphate + Isopentenyl diphosphate <=> Geranyl diphosphate. Dimethylallyl diphosphate + Isopentenyl diphosphate <=> Diphosphate + Geranyl diphosphate (R01658, EC 2.5.1.1). Catalysed by geranylgeranyl diphosphate synthase, type II: ispA (RSDT_0513).
2. Geranyl diphosphate + Isopentenyl diphosphate <=> trans,trans-Farnesyl diphosphate. Geranyl diphosphate + Isopentenyl diphosphate <=> Diphosphate + trans,trans-Farnesyl diphosphate (R02003, EC 2.5.1.10). Catalysed by geranylgeranyl diphosphate synthase, type II: ispA.
3. trans,trans-Farnesyl diphosphate + Isopentenyl diphosphate <=> Geranylgeranyl diphosphate. trans,trans-Farnesyl diphosphate + Isopentenyl diphosphate <=> Diphosphate + Geranylgeranyl diphosphate (R02061, EC 2.5.1.29). Catalysed by geranylgeranyl diphosphate synthase, type II: ispA.

Proline biosynthesis, glutamate => proline (module M00015, complete in this genome)
1. L-Glutamate <=> L-Glutamyl 5-phosphate. ATP + L-Glutamate <=> ADP + L-Glutamyl 5-phosphate (R00239, EC 2.7.2.11). Catalysed by glutamate 5-kinase: proB (RSDT_0854).
2. L-Glutamyl 5-phosphate <=> L-Glutamate 5-semialdehyde. L-Glutamate 5-semialdehyde + Orthophosphate + NADP+ <=> L-Glutamyl 5-phosphate + NADPH + H+ (R03313, EC 1.2.1.41). Catalysed by glutamate-5-semialdehyde dehydrogenase: proA (RSDT_0881).
3. L-Glutamate 5-semialdehyde <=> (S)-1-Pyrroline-5-carboxylate. L-Glutamate 5-semialdehyde <=> (S)-1-Pyrroline-5-carboxylate + H2O (R03314). Non-enzymatic.
4. (S)-1-Pyrroline-5-carboxylate <=> L-Proline. L-Proline + NADP+ <=> (S)-1-Pyrroline-5-carboxylate + NADPH + H+ (R01251, EC 1.5.1.2). Catalysed by pyrroline-5-carboxylate reductase: proC (RSDT_0799).

Phosphatidylethanolamine (PE) biosynthesis, PA => PS => PE (module M00093, complete in this genome)
1. Phosphatidate <=> CDP-diacylglycerol. CTP + Phosphatidate <=> Diphosphate + CDP-diacylglycerol (R01799, EC 2.7.7.41). Catalysed by phosphatidate cytidylyltransferase: cdsA (RSDT_1077).
2. CDP-diacylglycerol <=> Phosphatidylserine. CDP-diacylglycerol + L-Serine <=> CMP + Phosphatidylserine (R01800, EC 2.7.8.8). Catalysed by CDP-diacylglycerol---serine O-phosphatidyltransferase: pssA (RSDT_0759).
3. Phosphatidylserine <=> Phosphatidylethanolamine. Phosphatidylserine <=> Phosphatidylethanolamine + CO2 (R02055, EC 4.1.1.65). Catalysed by phosphatidylserine decarboxylase: psd (RSDT_0758).

Arginine biosynthesis, ornithine => arginine (module M00844, complete in this genome)
1. Carbamoyl phosphate + L-Ornithine <=> L-Citrulline. Carbamoyl phosphate + L-Ornithine <=> Orthophosphate + L-Citrulline (R01398, EC 2.1.3.3). Catalysed by ornithine carbamoyltransferase: argF1 (RSDT_0545).
2. L-Citrulline + L-Aspartate <=> N-(L-Arginino)succinate. ATP + L-Citrulline + L-Aspartate <=> AMP + Diphosphate + N-(L-Arginino)succinate (R01954, EC 6.3.4.5). Catalysed by argininosuccinate synthase: argG (RSDT_0496).
3. N-(L-Arginino)succinate <=> L-Arginine + Fumarate. N-(L-Arginino)succinate <=> Fumarate + L-Arginine (R01086, EC 4.3.2.1). Catalysed by argininosuccinate lyase: argH (RSDT_0497).

Heme biosynthesis, archaea, siroheme => heme (module M00847, complete in this genome)
1. Siroheme <=> 12,18-Didecarboxysiroheme. Siroheme <=> 12,18-Didecarboxysiroheme + 2 CO2 (R12000, EC 4.1.1.111). Catalysed by siroheme decarboxylase: ahbA (RSDT_0964), ahbB (RSDT_1048).
2. 12,18-Didecarboxysiroheme <=> Fe-coproporphyrin III (R12001). Catalysed by Fe-coproporphyrin III synthase: ahbC (RSDT_0967).
